One subsystem of Path2Models BMID000000142126, a genome-scale metabolic model of Candidatus Carsonella ruddii CE isolate Thao2000: 1 reaction and 1 gene.
The model assigns no subsystems; reactions are grouped by the KEGG pathway of their KEGG reaction, so a group may be only a fragment of its pathway. Arrows are two-way because the pipeline did not curate directions.

1. L-glutamate:tRNA(Glu) ligase (AMP-forming), EC 6.1.1.17, 6.1.1.24
   ATP + L-glutamate + tRNA(Glu) <-> diphosphate(3-) + AMP + L-glutamyl-tRNA(Glu)  (intracellular)
   Genes: A33U_0130

Subsystem: Porphyrin and chlorophyll metabolism